One subsystem of Lactobacillus plantarum strain RI-422 (Tjmoutinho/Lactobacillus), a genome-scale metabolic model of Lactiplantibacillus plantarum: 16 reactions and 19 genes.
The model file names no subsystems; reactions are grouped by the subsystem or pathway that their identifiers have in BiGG, VMH, KEGG or MetaCyc, so a group may be only a fragment of its pathway.

1. UDPglucose 4-epimerase, EC 5.1.3.2
   UDP-glucose <=> UDP-galactose  (cytosol)
   Genes: 1590_._365_._peg_._1163 or 1590_._365_._peg_._3229 or 1590_._365_._peg_._720

2. UDP-D-galactopyranose furanomutase, EC 5.4.99.9
   UDP-galactose <=> UDP-D-galacto-1,4-furanose  (cytosol)
   Genes: 1590_._365_._peg_._1213

3. UTP:alpha-D-galactose-1-phosphate uridylyltransferase, EC 2.7.7.10
   UTP + D-Galactose 1-phosphate <=> PPi + UDP-galactose  (cytosol)
   Genes: 1590_._365_._peg_._2512 or 1590_._365_._peg_._3230

4. D-Galactose 6-phosphate ketol-isomerase, EC 5.3.1.26
   6-Phospho-D-galactose <=> D-Tagatose 6-phosphate  (cytosol)
   Genes: 1590_._365_._peg_._1505

5. UTP:D-Tagatose 6-phosphate 1-phosphotransferase, EC 2.7.1.11
   UTP + D-Tagatose 6-phosphate <=> UDP + H+ + D-Tagatose 1,6-biphosphate  (cytosol)
   Genes: 1590_._365_._peg_._2067 or 1590_._365_._peg_._376

6. CTP:D-Tagatose 6-phosphate 1-phosphotransferase, EC 2.7.1.11
   CTP + D-Tagatose 6-phosphate <=> H+ + CDP + D-Tagatose 1,6-biphosphate  (cytosol)
   Genes: 1590_._365_._peg_._2067 or 1590_._365_._peg_._376

7. ATP:D-tagatose-6-phosphate 1-phosphotransferase, EC 2.7.1.11, 2.7.1.144, 2.7.1.56
   ATP + D-Tagatose 6-phosphate <=> ADP + H+ + D-Tagatose 1,6-biphosphate  (cytosol)
   Genes: 1590_._365_._peg_._1154 or 1590_._365_._peg_._150 or (1590_._365_._peg_._2067 or 1590_._365_._peg_._376) or 1590_._365_._peg_._3228

8. ITP:D-Tagatose 6-phosphate 1-phosphotransferase, EC 2.7.1.11
   ITP + D-Tagatose 6-phosphate <=> H+ + IDP + D-Tagatose 1,6-biphosphate  (cytosol)
   Genes: 1590_._365_._peg_._2067 or 1590_._365_._peg_._376

9. Galactitol-1-phosphate:NAD oxidoreductase, EC 1.1.1.-, 1.1.1.251
   NAD + Galactitol 1-phosphate <=> NADH + H+ + D-Tagatose 6-phosphate  (cytosol)
   Genes: 1590_._365_._peg_._1513 or 1590_._365_._peg_._1513

10. a-galactosidase (stachyose), EC 3.2.1.22
   H2O + Stachyose => Galactose + Melitose  (cytosol)
   Genes: 1590_._365_._peg_._3225

11. melibiose galactohydrolase, EC 3.2.1.22
   H2O + Melibiose <=> D-Glucose + Galactose  (cytosol)
   Genes: 1590_._365_._peg_._3225

12. ATP:D-galactose 1-phosphotransferase, EC 2.7.1.6
   ATP + Galactose <=> ADP + H+ + D-Galactose 1-phosphate  (cytosol)
   Genes: 1590_._365_._peg_._3228

13. Raffinose galactohydrolase, EC 3.2.1.22
   H2O + Melitose => Sucrose + Galactose  (cytosol)
   Genes: 1590_._365_._peg_._3225

14. sucrose glucohydrolase, EC 3.2.1.10, 3.2.1.20, 3.2.1.48
   H2O + Sucrose => D-Glucose + D-Fructose  (cytosol)
   Genes: (1590_._365_._peg_._1775 or 1590_._365_._peg_._1789 or 1590_._365_._peg_._1792) or 1590_._365_._peg_._899

15. 2-dehydro-3-deoxy-D-galactonate-6-phosphate D-glyceraldehyde-3-phosphate-lyase (pyruvate-forming), EC 4.1.2.21, 4.1.2.55
   2-Dehydro-3-deoxy-D-galactonate 6-phosphate <=> Pyruvate + Glyceraldehyde3-phosphate  (cytosol)
   Genes: 1590_._365_._peg_._2259

16. rxn03838, EC 3.2.1.22
   H2O + Manninotriose => Galactose + Melibiose  (cytosol)
   Genes: 1590_._365_._peg_._3225

Subsystem: Galactose metabolism